I48 (AGStecher/OMM12-Resource): MUC-GLYCAN DEG
Organism: Bacteroides caecimuris
74 reactions and 9 genes.

- H2O + Chitobiose -> 2 N-Acetyl-D-glucosamine in the cytosol. chitobiose N-acetylglucosaminohydrolase (EC 3.2.1.52, 3.2.1.29, 3.2.1.30), encoded by QQR17804_1 or QQR17805_1 or QQR18913_1 or QQR18995_1. KEGG R00022, R06141; MetaNetX MNXR95628.
- H2O + Galactosylglycerol -> Glycerol + Galactose in the cytosol. Galactosylglycerol galactohydrolase (EC 3.2.1.22), encoded by QQR16211_1. KEGG R01104; MetaNetX MNXR100115.
- H2O + Galactinol -> Galactose + L-Inositol in the cytosol. 3-O-alpha-D-Galactosyl-1D-myo-inositol galactohydrolase (EC 3.2.1.22), encoded by QQR16211_1. KEGG R01194, R06093; MetaNetX MNXR99984.
- H2O + Epimelibiose -> Galactose + D-Mannose in the cytosol. Epimelibiose galactohydrolase (EC 3.2.1.22), encoded by QQR16211_1. KEGG R01329, R06142; MetaNetX MNXR97918.
- H2O + Lactose-6-phosphate -> Phosphate + LACT in the cytosol. glycosyl hydrolase family 35 protein (EC 3.2.1.23), encoded by QQR15683_1 or QQR18548_1.
- H2O + LACT -> D-Glucose + Galactose in the cytosol. Lactose galactohydrolase (EC 3.2.1.108), encoded by QQR15683_1 or QQR18548_1. KEGG R01100, R06114; MetaNetX MNXR101000.
- H2O + LACT -> Galactose + ALPHA-D-GLUCOSE in the cytosol. Lactose galactohydrolase (EC 3.2.1.108), encoded by QQR15683_1 or QQR18548_1.
- H2O + Melibiitol -> Galactose + Sorbitol in the cytosol. Melibiitol galactohydrolase (EC 3.2.1.22), encoded by QQR16211_1. KEGG R02926; MetaNetX MNXR101463.
- H2O + Stachyose -> Galactose + Melitose in the cytosol. a-galactosidase (stachyose) (EC 3.2.1.22), encoded by QQR16211_1. KEGG R03634, R06152; MetaNetX MNXR100010.
- H2O + Melitose -> Sucrose + Galactose in the cytosol. Raffinose galactohydrolase (EC 3.2.1.22), encoded by QQR16211_1. KEGG R01103, R06070; MetaNetX MNXR103419.
- H2O + Melitose -> Sucrose + beta D-Galactose in the cytosol. Raffinose galactohydrolase (EC 3.2.1.22), encoded by QQR16211_1.
- H2O + Melitose -> Sucrose + alpha-D-Galactose in the cytosol. Raffinose galactohydrolase (EC 3.2.1.22), encoded by QQR16211_1.
- H2O + GM4 -> Neu5Ac + Cerebroside in the cytosol. Acylneuraminyl hydrolase (EC 3.2.1.18), encoded by QQR17029_1.
- H2O + Digalactosylceramide <-> Cerebroside + Galactose in the cytosol. alpha-galactosidase, putative / melibiase, putative / alpha-D-galactoside galactohydrolase, putative (EC 3.2.1.22), encoded by QQR16211_1.
- H2O + DGDG <-> Galactose + MGDG in the cytosol. alpha-galactosidase, putative / melibiase, putative / alpha-D-galactoside galactohydrolase, putative (EC 3.2.1.22), encoded by QQR16211_1.
- H2O + GM1 <-> Galactose + GM2 in the cytosol. glycosyl hydrolase family 35 protein (EC 3.2.1.23), encoded by QQR15683_1 or QQR18548_1.
- H2O + GM2 -> N-Acetyl-D-chondrosamine + GM3 in the cytosol. N-Acetyl-D-galactosaminyl-(N-acetylneuraminyl)-D-galactosyl-D- glucosylceramide N-acetylhexosaminohydrolase (EC 3.2.1.52, 3.2.1.29, 3.2.1.30), encoded by QQR17804_1 or QQR17805_1 or QQR18913_1 or QQR18995_1. KEGG R04586, R06004; MetaNetX MNXR108983.
- H2O + GM3 -> Neu5Ac + LacCer in the cytosol. rxn06394 (EC 3.2.1.18), encoded by QQR17029_1. KEGG R03491, R05999; MetaNetX MNXR108206.
- H2O + LacCer -> beta D-Galactose + Glucocerebroside in the cytosol. beta-D-Galactosyl-1,4-beta-D-glucosylceramide galactohydrolase (EC 3.2.1.23), encoded by QQR15683_1 or QQR18548_1.
- H2O + LacCer -> Galactose + Glucocerebroside in the cytosol. beta-D-Galactosyl-1,4-beta-D-glucosylceramide galactohydrolase (EC 3.2.1.23), encoded by QQR15683_1 or QQR18548_1. KEGG R03355, R06099; MetaNetX MNXR108115.
- H2O + LacCer -> Glucocerebroside + alpha-D-Galactose in the cytosol. R06099 (EC 3.2.1.23), encoded by QQR15683_1 or QQR18548_1.
- H2O + GM3 -> LacCer + 5-acetamido-3,5-dideoxy-D-glycero-alpha-D-galacto-non-2-ulopyranosonate in the cytosol. R03491 (EC 3.2.1.18), encoded by QQR17029_1.
- H2O + GM3 -> LacCer + 5-acetamido-3,5-dideoxy-D-glycero-beta-D-galacto-non-2-ulopyranosonate in the cytosol. R03491 (EC 3.2.1.18), encoded by QQR17029_1.
- H2O + GM2 -> Neu5Ac + GA2 in the cytosol. rxn06752 (EC 3.2.1.18), encoded by QQR17029_1. KEGG R04634, R06012; MetaNetX MNXR109013.
- H2O + GA2 -> LacCer + N-Acetyl-D-chondrosamine in the cytosol. beta-D-Galactosyl-1,4-beta-D-glucosylceramide N-acetylhexosaminohydrolase (EC 3.2.1.52, 3.2.1.29, 3.2.1.30), encoded by QQR17804_1 or QQR17805_1 or QQR18913_1 or QQR18995_1. KEGG R03492, R06001; MetaNetX MNXR108207.
- H2O + GA2 -> LacCer + N-Acetyl-beta-D-galactosamine in the cytosol. beta-D-Galactosyl-1,4-beta-D-glucosylceramide N-acetylhexosaminohydrolase (EC 3.2.1.52, 3.2.1.29, 3.2.1.30), encoded by QQR17804_1 or QQR17805_1 or QQR18913_1 or QQR18995_1.
- H2O + GM2 -> GM3 + N-Acetyl-beta-D-galactosamine in the cytosol. N-Acetyl-D-galactosaminyl-(N-acetylneuraminyl)-D-galactosyl-D- glucosylceramide N-acetylhexosaminohydrolase (EC 3.2.1.52, 3.2.1.29, 3.2.1.30), encoded by QQR17804_1 or QQR17805_1 or QQR18913_1 or QQR18995_1.
- H2O + GM2 -> GA2 + 5-acetamido-3,5-dideoxy-D-glycero-alpha-D-galacto-non-2-ulopyranosonate in the cytosol. R04634 (EC 3.2.1.18), encoded by QQR17029_1.
- H2O + GM2 -> GA2 + 5-acetamido-3,5-dideoxy-D-glycero-beta-D-galacto-non-2-ulopyranosonate in the cytosol. R04634 (EC 3.2.1.18), encoded by QQR17029_1.
- H2O + Globoside -> N-Acetyl-D-chondrosamine + Trihexosylceramide in the cytosol. Trihexosylceramide N-acetylhexosaminohydrolase (EC 3.2.1.52, 3.2.1.29, 3.2.1.30), encoded by QQR17804_1 or QQR17805_1 or QQR18913_1 or QQR18995_1. KEGG R04184, R05963; MetaNetX MNXR108717.
- H2O + D-Galactosyl-3-(N-acetyl-beta-D-galactosaminyl)-L-serine -> L-Serine + D-Galactosyl-3-N-acetyl-beta-D-galactosamine in the cytosol. peptide-D-galactosyl-N-acetyl-alpha-D-galactosaminyl-L-serine D-galactosyl-N-acetyl-galactosaminohydrolase (EC 3.2.1.97, 3.2.1.110), no gene assigned.
- H2O + 3-Ketolactose -> beta-D-Glucose + 3-Keto-beta-D-galactose in the cytosol. 3-Ketolactose galactohydrolase (EC 3.2.1.23), encoded by QQR15683_1 or QQR18548_1. KEGG R04783, R06144; MetaNetX MNXR109113.
- H2O + GA1 -> Galactose + GA2 in the cytosol. Gal-beta1->3GalNAc-beta1->4Gal-beta1->4Glc-beta1->1'Cer galactohydrolase (EC 3.2.1.23), encoded by QQR15683_1 or QQR18548_1. KEGG R05112, R05994; MetaNetX MNXR109324.
- H2O + GQ1 -> Neu5Ac + GT1b in the cytosol. Acylneuraminyl hydrolase (EC 3.2.1.18), encoded by QQR17029_1. KEGG R05115, R05996; MetaNetX MNXR109327.
- H2O + GT1b -> Neu5Ac + GD1b in the cytosol. rxn03467 (EC 3.2.1.18), encoded by QQR17029_1. KEGG R05117, R05998; MetaNetX MNXR109328.
- H2O + GT1b -> GD1b + 5-acetamido-3,5-dideoxy-D-glycero-alpha-D-galacto-non-2-ulopyranosonate in the cytosol. R05117 (EC 3.2.1.18), encoded by QQR17029_1.
- H2O + GT1b -> GD1b + 5-acetamido-3,5-dideoxy-D-glycero-beta-D-galacto-non-2-ulopyranosonate in the cytosol. R05117 (EC 3.2.1.18), encoded by QQR17029_1.
- H2O + Manninotriose -> Galactose + Melibiose in the cytosol. rxn03838 (EC 3.2.1.22), encoded by QQR16211_1. KEGG R05549, R06096; MetaNetX MNXR101747.
- H2O + Melibiose -> D-Glucose + Galactose in the cytosol. melibiose galactohydrolase (EC 3.2.1.22), encoded by QQR16211_1. KEGG R01101, R06091; MetaNetX MNXR97317.
- H2O + Melibiose -> beta-D-Glucose + alpha-D-Galactose in the cytosol. alpha-D-galactosidase (EC 3.2.1.22), encoded by QQR16211_1.
- H2O + Melibiose -> ALPHA-D-GLUCOSE + alpha-D-Galactose in the cytosol. melibiose galactohydrolase (EC 3.2.1.22), encoded by QQR16211_1.
- H2O + GD1a -> Neu5Ac + GM1 in the cytosol. rxn06760 (EC 3.2.1.18), encoded by QQR17029_1. KEGG R04650, R06253; MetaNetX MNXR109025.
- H2O + GM1 -> Galactose + GM2 in the cytosol. D-Galactosyl-N-acetyl-D-galactosaminyl-(N-acetylneuraminyl)-D- galactosyl-D-glucosylceramide galactohydrolase (EC 3.2.1.23), encoded by QQR15683_1 or QQR18548_1. KEGG R04633, R06010; MetaNetX MNXR109012.
- H2O + GM1 -> beta D-Galactose + GM2 in the cytosol. D-Galactosyl-N-acetyl-D-galactosaminyl-(N-acetylneuraminyl)-D- galactosyl-D-glucosylceramide galactohydrolase (EC 3.2.1.23), encoded by QQR15683_1 or QQR18548_1.
- H2O + GM1 -> GM2 + alpha-D-Galactose in the cytosol. D-Galactosyl-N-acetyl-D-galactosaminyl-(N-acetylneuraminyl)-D- galactosyl-D-glucosylceramide galactohydrolase (EC 3.2.1.23), encoded by QQR15683_1 or QQR18548_1.
- H2O + Digalactosylceramide -> Galactose + Cerebroside in the cytosol. Digalactosylceramide galactohydrolase (EC 3.2.1.22), encoded by QQR16211_1.
- H2O + DGDG -> Galactose + MGDG in the cytosol. Digalactosyl-diacylglycerol galactohydrolase (EC 3.2.1.22), encoded by QQR16211_1. KEGG R04470; MetaNetX MNXR108908.
- H2O + Chitobiose -> 2 N-Acetyl-beta-D-glucosamine in the cytosol. chitobiose N-acetylglucosaminohydrolase (EC 3.2.1.52, 3.2.1.29, 3.2.1.30), encoded by QQR17804_1 or QQR17805_1 or QQR18913_1 or QQR18995_1.
- H2O + Galactosylglycerol -> Glycerol + beta D-Galactose in the cytosol. Galactosylglycerol galactohydrolase (EC 3.2.1.22), encoded by QQR16211_1.
- H2O + Galactosylglycerol -> Glycerol + alpha-D-Galactose in the cytosol. Galactosylglycerol galactohydrolase (EC 3.2.1.22), encoded by QQR16211_1.
- H2O + Galactinol -> L-Inositol + beta D-Galactose in the cytosol. 1-alpha-D-Galactosyl-myo-inositol galactohydrolase (EC 3.2.1.22), encoded by QQR16211_1.
- H2O + Galactinol -> L-Inositol + alpha-D-Galactose in the cytosol. 1-alpha-D-Galactosyl-myo-inositol galactohydrolase (EC 3.2.1.22), encoded by QQR16211_1.
- H2O + Epimelibiose -> alpha-D-Galactose + ALPHA-D-MANNOSE in the cytosol. Epimelibiose galactohydrolase (EC 3.2.1.22), encoded by QQR16211_1.
- H2O + Melibiitol -> Sorbitol + beta D-Galactose in the cytosol. Melibiitol galactohydrolase (EC 3.2.1.22), encoded by QQR16211_1.
- H2O + Melibiitol -> Sorbitol + alpha-D-Galactose in the cytosol. Melibiitol galactohydrolase (EC 3.2.1.22), encoded by QQR16211_1.
- H2O + Stachyose -> Melitose + beta D-Galactose in the cytosol. R03634 (EC 3.2.1.22), encoded by QQR16211_1.
- H2O + Stachyose -> Melitose + alpha-D-Galactose in the cytosol. R03634 (EC 3.2.1.22), encoded by QQR16211_1.
- H2O + GM4 -> Cerebroside + 5-acetamido-3,5-dideoxy-D-glycero-alpha-D-galacto-non-2-ulopyranosonate in the cytosol. Acylneuraminyl hydrolase (EC 3.2.1.18), encoded by QQR17029_1.
- H2O + GM4 -> Cerebroside + 5-acetamido-3,5-dideoxy-D-glycero-beta-D-galacto-non-2-ulopyranosonate in the cytosol. Acylneuraminyl hydrolase (EC 3.2.1.18), encoded by QQR17029_1.
- H2O + Digalactosylceramide -> beta D-Galactose + Cerebroside in the cytosol. Digalactosylceramide galactohydrolase (EC 3.2.1.22), encoded by QQR16211_1.
- H2O + Digalactosylceramide -> Cerebroside + alpha-D-Galactose in the cytosol. Digalactosylceramide galactohydrolase (EC 3.2.1.22), encoded by QQR16211_1.
- H2O + Globoside -> Trihexosylceramide + N-Acetyl-beta-D-galactosamine in the cytosol. Trihexosylceramide N-acetylhexosaminohydrolase (EC 3.2.1.52, 3.2.1.29, 3.2.1.30), encoded by QQR17804_1 or QQR17805_1 or QQR18913_1 or QQR18995_1.
- H2O + 2,3-Di-O-acyl-1-O-(6-O-alpha-D-galactosyl-beta-D-galactosyl)-D- glycerol -> beta D-Galactose + MGDG in the cytosol. Digalactosyl-diacylglycerol galactohydrolase (EC 3.2.1.22), encoded by QQR16211_1.
- H2O + 2,3-Di-O-acyl-1-O-(6-O-alpha-D-galactosyl-beta-D-galactosyl)-D- glycerol -> MGDG + alpha-D-Galactose in the cytosol. Digalactosyl-diacylglycerol galactohydrolase (EC 3.2.1.22), encoded by QQR16211_1.
- H2O + GD1a -> GM1 + 5-acetamido-3,5-dideoxy-D-glycero-alpha-D-galacto-non-2-ulopyranosonate in the cytosol. R04650 (EC 3.2.1.18), encoded by QQR17029_1.
- H2O + GD1a -> GM1 + 5-acetamido-3,5-dideoxy-D-glycero-beta-D-galacto-non-2-ulopyranosonate in the cytosol. R04650 (EC 3.2.1.18), encoded by QQR17029_1.
- H2O + GA1 -> beta D-Galactose + GA2 in the cytosol. Gal-beta1->3GalNAc-beta1->4Gal-beta1->4Glc-beta1->1'Cer galactohydrolase (EC 3.2.1.23), encoded by QQR15683_1 or QQR18548_1.
- H2O + GA1 -> GA2 + alpha-D-Galactose in the cytosol. Gal-beta1->3GalNAc-beta1->4Gal-beta1->4Glc-beta1->1'Cer galactohydrolase (EC 3.2.1.23), encoded by QQR15683_1 or QQR18548_1.
- H2O + GQ1 -> GT1b + 5-acetamido-3,5-dideoxy-D-glycero-alpha-D-galacto-non-2-ulopyranosonate in the cytosol. Acylneuraminyl hydrolase (EC 3.2.1.18), encoded by QQR17029_1.
- H2O + GQ1 -> GT1b + 5-acetamido-3,5-dideoxy-D-glycero-beta-D-galacto-non-2-ulopyranosonate in the cytosol. Acylneuraminyl hydrolase (EC 3.2.1.18), encoded by QQR17029_1.
- H2O + Manninotriose -> Melibiose + alpha-D-Galactose in the cytosol. R05549 (EC 3.2.1.22), encoded by QQR16211_1.
- H2O + N-Acetyl-beta-D-glucosaminyl-1,6-(N-acetyl-beta-D-glucosaminyl-1,3)- N-acetyl-D-galactosaminyl-R -> N-Acetyl-beta-D-glucosaminyl-1,3-N-acetyl-D-galactosaminyl-R + N-Acetyl-D-glucosamine in the extracellular space. N-acetylglucosaminidase, extracellular (EC 3.2.1.49), encoded by QQR19214_1.
- H2O + N-Acetyl-beta-D-glucosaminyl-1,3-N-acetyl-D-galactosaminyl-R -> N-Acetyl-D-glucosamine + -[GalNAc(alpha1->O)]Ser- in the extracellular space. N-acetylglucosaminidase, extracellular (EC 3.2.1.49), encoded by QQR19214_1.
- H2O + -[GalNAc(alpha1->O)]Ser- -> N-Acetyl-D-chondrosamine + Protein-Linked Serine Or Threonine Residue (O-Glycosylation Site)-e0 in the extracellular space. N-acetylglucosaminidase, extracellular (EC 3.2.1.49), encoded by QQR19214_1.